A KEGG organism pathway
Organism: Xylella fastidiosa MUL0034 (Prokaryotes > Bacteria > other Gammaproteobacteria > Xylella)
Genes are placed on KEGG's reference pathway by orthology. The organism may not use every step.
Only part of this genome's gene assignments is listed here.

Reactions:
- 3-Phospho-D-glyceroyl phosphate => D-Glyceraldehyde 3-phosphate. D-Glyceraldehyde 3-phosphate + Orthophosphate + NAD+ <=> 3-Phospho-D-glyceroyl phosphate + NADH + H+ (R01061, EC 1.2.1.12). Catalysed by glyceraldehyde 3-phosphate dehydrogenase (phosphorylating): P303_08210.
- D-Glyceraldehyde 3-phosphate <=> Glycerone phosphate (R01015, EC 5.3.1.1). Catalysed by triosephosphate isomerase (TIM): P303_10580.
- D-Glyceraldehyde 3-phosphate + Glycerone phosphate => D-Fructose 1,6-bisphosphate. D-Fructose 1,6-bisphosphate <=> Glycerone phosphate + D-Glyceraldehyde 3-phosphate (R01068, EC 4.1.2.13). Catalysed by fructose-bisphosphate aldolase, class I: P303_00625.
- D-Erythrose 4-phosphate + Glycerone phosphate => Sedoheptulose 1,7-bisphosphate. Sedoheptulose 1,7-bisphosphate <=> Glycerone phosphate + D-Erythrose 4-phosphate (R01829, EC 4.1.2.13). Catalysed by fructose-bisphosphate aldolase, class I: P303_00625.
- D-Ribose 5-phosphate <=> D-Ribulose 5-phosphate (R01056, EC 5.3.1.6). Catalysed by ribose 5-phosphate isomerase A: P303_04120.
- D-Xylulose 5-phosphate => D-Ribulose 5-phosphate. D-Ribulose 5-phosphate <=> D-Xylulose 5-phosphate (R01529, EC 5.1.3.1). Catalysed by ribulose-phosphate 3-epimerase: P303_11050.
- Oxaloacetate => (S)-Malate. (S)-Malate + NAD+ <=> Oxaloacetate + NADH + H+ (R00342, EC 1.1.1.37). Catalysed by malate dehydrogenase: P303_01950.
- (S)-Malate <=> Pyruvate + CO2. (S)-Malate + NADP+ <=> Pyruvate + CO2 + NADPH + H+ (R00216, EC 1.1.1.40). Catalysed by malate dehydrogenase (oxaloacetate-decarboxylating)(NADP+): P303_10440.

This pathway is Carbon fixation in photosynthetic organisms - Xylella fastidiosa MUL0034.
KEGG pathway xfl00710
Class: Metabolism > Energy metabolism
